Selenoamino acid metabolism in Bacillus cereus G9241
Subsystem of AGORA2 Bacillus cereus G9241, a genome-scale metabolic model of Bacillus cereus G9241, version 2.01. It holds 4 reactions and 20 genes.

- H2O + selenomethionine <=> 2-Oxobutanoate + Methaneselenol + Ammonium in the cytosol. Cystathionine Gamma-Lyase (EC 4.4.1.1), encoded by WP_001968716.1.
- H2O + Se-Adenosylselenohomocysteine => Adenosine + Selenohomocysteine in the cytosol. Se-Adenosylselenohomocysteine Hydrolase (EC 3.3.1.1), encoded by WP_001973254.1 or WP_000798734.1 or WP_001972442.1 or WP_033691791.1 or AQ16_RS04875 or AQ16_RS25935 or AQ16_RS19350 or AQ16_RS25940 or WP_001979132.1 or AQ16_RS25945 or WP_002194189.1 or AQ16_RS11275 or WP_001977784.1.
- Selenohomocysteine + L-serine => H2O + Selenocystathionine in the cytosol. Selanocystathionine Beta-Synthase (EC 4.2.1.22), encoded by AQ16_RS18745.
- Selenophosphate + L-Seryl-tRNA(Sec) => H+ + phosphate + L-Selenocysteinyl-tRNA(Sec) in the cytosol. selenocysteine synthase (EC 2.9.1.1), encoded by WP_001970542.1 or WP_000975457.1 or WP_000976870.1 or AQ16_RS22695 or AQ16_RS14885.